One subsystem of Path2Models BMID000000142397, a genome-scale metabolic model of Listeria monocytogenes SLCC7179: 7 reactions and 7 genes.
The model assigns no subsystems; reactions are grouped by the KEGG pathway of their KEGG reaction, so a group may be only a fragment of its pathway. Arrows are two-way because the pipeline did not curate directions.

- H(+) + beta-D-glucose 6-phosphate(2-) + ADP <=> ATP + D-glucopyranose in the intracellular. ATP:D-glucose 6-phosphotransferase (EC 2.7.1.1, 2.7.1.2), encoded by LMOSLCC7179_1309. KEGG R00299.
- H2O + 1D-myo-inositol 3-phosphate(2-) <=> myo-inositol + phosphate in the intracellular. 1D-myo-Inositol 3-phosphate phosphohydrolase (EC 3.1.3.25), encoded by LMOSLCC7179_1047. KEGG R01187.
- H(+) + dTDP-4-dehydro-6-deoxy-L-mannose(2-) + NADPH <=> NADP(+) + dTDP-6-deoxy-beta-L-mannose in the intracellular. dTDP-6-deoxy-L-talose:NADP+ 4-oxidoreductase (EC 1.1.1.133, 1.1.1.134), encoded by LMOSLCC7179_1065. KEGG R02776, R02777.
- dTDP-4-dehydro-6-deoxy-L-mannose(2-) <=> dTDP-4-dehydro-6-deoxy-alpha-D-glucose in the intracellular. dTDP-4-dehydro-6-deoxy-D-glucose 3,5-epimerase (EC 5.1.3.13), encoded by LMOSLCC7179_1063. KEGG R06514.
- H2O + dTDP-4-dehydro-6-deoxy-alpha-D-glucose <=> dTDP-alpha-D-glucose in the intracellular. dTDPglucose 4,6-hydro-lyase (EC 4.2.1.46), encoded by LMOSLCC7179_1064. KEGG R06513.
- H(+) + diphosphate(3-) + dTDP-alpha-D-glucose <=> H(+) + dTTP(3-) + alpha-D-glucose 1-phosphate(2-) in the intracellular. dTTP:alpha-D-glucose-1-phosphate thymidylyltransferase (EC 2.7.7.24, 2.7.7.33), encoded by LMOSLCC7179_1062. KEGG R02328.
- beta-D-glucose 6-phosphate(2-) <=> alpha-D-glucose 1-phosphate(2-) in the intracellular. alpha-D-Glucose 1-phosphate 1,6-phosphomutase (EC 5.4.2.2, 5.4.2.5), encoded by LMOSLCC7179_2386. KEGG R08639.

Subsystem: Streptomycin biosynthesis